# Biosynthesis of amino acids - Alteromonas sp. 76-1
KEGG pathway alte01230
Organism: Alteromonas sp. 76-1 (Prokaryotes > Bacteria > other Gammaproteobacteria > Alteromonas)
Projected from a reference pathway through KEGG orthologs, so not all of it need apply to this organism.
Only part of this genome's gene assignments is listed here.
Class: Pathway map

## Citrate cycle, first carbon oxidation, oxaloacetate => 2-oxoglutarate (module M00010, complete in this genome)
1. Oxaloacetate + Acetyl-CoA => Citrate. Citrate + CoA <=> Acetyl-CoA + H2O + Oxaloacetate (R00351, EC 2.3.3.1). Catalysed by citrate synthase: ALT761_02155.
2. Citrate => Isocitrate. Citrate <=> cis-Aconitate + H2O (R01325, EC 4.2.1.3). Catalysed by aconitate hydratase 2 / 2-methylisocitrate dehydratase: ALT761_00705. Then: Isocitrate <=> cis-Aconitate + H2O (R01900, EC 4.2.1.3). Catalysed by aconitate hydratase 2 / 2-methylisocitrate dehydratase: ALT761_00705. Alternatively: Citrate <=> Isocitrate (R01324, EC 4.2.1.3). Catalysed by aconitate hydratase 2 / 2-methylisocitrate dehydratase: ALT761_00705.
3. Isocitrate => 2-Oxoglutarate. Isocitrate + NADP+ <=> Oxalosuccinate + NADPH + H+ (R01899, EC 1.1.1.42). Catalysed by isocitrate dehydrogenase: ALT761_01711. Then: Oxalosuccinate <=> 2-Oxoglutarate + CO2 (R00268, EC 1.1.1.42). Catalysed by isocitrate dehydrogenase: ALT761_01711. Alternatively: Isocitrate + NADP+ <=> 2-Oxoglutarate + CO2 + NADPH + H+ (R00267, EC 1.1.1.42). Catalysed by isocitrate dehydrogenase: ALT761_01711.

## Arginine biosynthesis, ornithine => arginine (module M00844, partly present)
1. Carbamoyl phosphate + L-Ornithine => L-Citrulline. Carbamoyl phosphate + L-Ornithine <=> Orthophosphate + L-Citrulline (R01398, EC 2.1.3.3). Catalysed by ornithine carbamoyltransferase: ALT761_00443.
2. L-Citrulline + L-Aspartate => N-(L-Arginino)succinate. ATP + L-Citrulline + L-Aspartate <=> AMP + Diphosphate + N-(L-Arginino)succinate (R01954, EC 6.3.4.5). Catalysed by argininosuccinate synthase: ALT761_00442.
3. N-(L-Arginino)succinate => L-Arginine + Fumarate. Reaction R01086.

## Further reactions
  Pyruvate => (S)-2-Acetolactate. (S)-2-Acetolactate + CO2 <=> 2 Pyruvate (R00226, EC 2.2.1.6). Catalysed by acetolactate synthase I/II/III large subunit: ALT761_00474, ALT761_03786.
  (R)-2,3-Dihydroxy-3-methylbutanoate => 3-Methyl-2-oxobutanoic acid. (R)-2,3-Dihydroxy-3-methylbutanoate <=> 3-Methyl-2-oxobutanoic acid + H2O (R04441, EC 4.2.1.9). Catalysed by dihydroxy-acid dehydratase: ALT761_04039.
  2-Oxobutanoate => (S)-2-Aceto-2-hydroxybutanoate. Pyruvate + 2-Oxobutanoate <=> (S)-2-Aceto-2-hydroxybutanoate + CO2 (R08648, EC 2.2.1.6). Catalysed by acetolactate synthase I/II/III large subunit: ALT761_00474, ALT761_03786.
  (R)-2,3-Dihydroxy-3-methylpentanoate => (S)-3-Methyl-2-oxopentanoic acid. (R)-2,3-Dihydroxy-3-methylpentanoate <=> (S)-3-Methyl-2-oxopentanoic acid + H2O (R05070, EC 4.2.1.9). Catalysed by dihydroxy-acid dehydratase: ALT761_04039.
  L-Homoserine => O-Succinyl-L-homoserine. Succinyl-CoA + L-Homoserine <=> CoA + O-Succinyl-L-homoserine (R01777, EC 2.3.1.46). Catalysed by homoserine O-acetyltransferase/O-succinyltransferase: ALT761_01405.
  L-Cystathionine => L-Homocysteine. L-Cystathionine + H2O <=> L-Homocysteine + Ammonia + Pyruvate (R01286, EC 4.4.1.13). Catalysed by cysteine-S-conjugate beta-lyase: ALT761_01949.
  L-Homocysteine => L-Methionine. 5-Methyltetrahydropteroyltri-L-glutamate + L-Homocysteine <=> Tetrahydropteroyltri-L-glutamate + L-Methionine (R04405, EC 2.1.1.14). Catalysed by 5-methyltetrahydropteroyltriglutamate--homocysteine methyltransferase: ALT761_01774.
  N-Acetyl-L-glutamate => N-Acetyl-L-glutamate 5-phosphate. ATP + N-Acetyl-L-glutamate <=> ADP + N-Acetyl-L-glutamate 5-phosphate (R02649, EC 2.7.2.8). Catalysed by acetylglutamate kinase: ALT761_00444.
  N-Acetyl-L-glutamate 5-phosphate => N-Acetyl-L-glutamate 5-semialdehyde. N-Acetyl-L-glutamate 5-semialdehyde + Orthophosphate + NADP+ <=> N-Acetyl-L-glutamate 5-phosphate + NADPH + H+ (R03443, EC 1.2.1.38). Catalysed by N-acetyl-gamma-glutamyl-phosphate reductase: ALT761_00445.
  Phosphoenolpyruvate + D-Erythrose 4-phosphate => 2-Dehydro-3-deoxy-D-arabino-heptonate 7-phosphate. Phosphoenolpyruvate + D-Erythrose 4-phosphate + H2O <=> 2-Dehydro-3-deoxy-D-arabino-heptonate 7-phosphate + Orthophosphate (R01826, EC 2.5.1.54). Catalysed by 3-deoxy-7-phosphoheptulonate synthase: ALT761_01349.
  2-Dehydro-3-deoxy-D-arabino-heptonate 7-phosphate => 3-Dehydroquinate. 2-Dehydro-3-deoxy-D-arabino-heptonate 7-phosphate <=> 3-Dehydroquinate + Orthophosphate (R03083, EC 4.2.3.4). Catalysed by 3-dehydroquinate synthase: ALT761_00424.
  3-Dehydroquinate => 3-Dehydroshikimate. 3-Dehydroquinate <=> 3-Dehydroshikimate + H2O (R03084, EC 4.2.1.10). Catalysed by 3-dehydroquinate dehydratase II: ALT761_03946.
  D-Glyceraldehyde 3-phosphate <=> 3-Phospho-D-glyceroyl phosphate. D-Glyceraldehyde 3-phosphate + Orthophosphate + NAD+ <=> 3-Phospho-D-glyceroyl phosphate + NADH + H+ (R01061, EC 1.2.1.12). Catalysed by glyceraldehyde 3-phosphate dehydrogenase (phosphorylating): ALT761_02483, ALT761_02490.
  3-Phospho-D-glycerate <=> 2-Phospho-D-glycerate. 2-Phospho-D-glycerate <=> 3-Phospho-D-glycerate (R01518, EC 5.4.2.11). Catalysed by 2,3-bisphosphoglycerate-dependent phosphoglycerate mutase: ALT761_00361.
  Indoleglycerol phosphate => L-Tryptophan. L-Serine + Indoleglycerol phosphate <=> L-Tryptophan + D-Glyceraldehyde 3-phosphate + H2O (R02722, EC 4.2.1.20). Catalysed by tryptophan synthase beta chain: ALT761_01383.
  D-Ribulose 5-phosphate <=> D-Ribose 5-phosphate. D-Ribose 5-phosphate <=> D-Ribulose 5-phosphate (R01056, EC 5.3.1.6). Catalysed by ribose 5-phosphate isomerase A: ALT761_03134.
  O-Phospho-L-homoserine => L-Threonine. O-Phospho-L-homoserine + H2O <=> L-Threonine + Orthophosphate (R01466, EC 4.2.3.1). Catalysed by threonine synthase: ALT761_03221.
  Chorismate <=> Prephenate (R01715, EC 5.4.99.5). Catalysed by chorismate mutase / prephenate dehydratase: ALT761_01265.
  Prephenate => Phenylpyruvate. Prephenate <=> Phenylpyruvate + H2O + CO2 (R01373, EC 4.2.1.51). Catalysed by chorismate mutase / prephenate dehydratase: ALT761_01265.
  L-Arogenate => L-Phenylalanine. L-Arogenate <=> L-Phenylalanine + H2O + CO2 (R00691, EC 4.2.1.51). Catalysed by chorismate mutase / prephenate dehydratase: ALT761_01265.
  D-Ribose 5-phosphate => 5-Phospho-alpha-D-ribose 1-diphosphate. ATP + D-Ribose 5-phosphate <=> AMP + 5-Phospho-alpha-D-ribose 1-diphosphate (R01049, EC 2.7.6.1). Catalysed by ribose-phosphate pyrophosphokinase: ALT761_01453.
  5-(5-Phospho-D-ribosylaminoformimino)-1-(5-phosphoribosyl)-imidazole-4-carboxamide <=> N-(5'-Phospho-D-1'-ribulosylformimino)-5-amino-1-(5''-phospho-D-ribosyl)-4-imidazolecarboxamide (R04640, EC 5.3.1.16). Catalysed by phosphoribosylformimino-5-aminoimidazole carboxamide ribotide isomerase: ALT761_02691.
  2-Oxoglutarate <=> L-Glutamate. L-Alanine + 2-Oxoglutarate <=> Pyruvate + L-Glutamate (R00258, EC 2.6.1.2). Catalysed by alanine-synthesizing transaminase: ALT761_01788.

## Modules complete in this genome
  Valine/isoleucine biosynthesis, pyruvate => valine / 2-oxobutanoate => isoleucine (M00019)
  Shikimate pathway, phosphoenolpyruvate + erythrose-4P => chorismate (M00022)
  Tryptophan biosynthesis, chorismate => tryptophan (M00023)
  Histidine biosynthesis, PRPP => histidine (M00026)
  Citrate cycle, first carbon oxidation, oxaloacetate => 2-oxoglutarate (M00010)
  Glycolysis, core module involving three-carbon compounds (M00002)
  PRPP biosynthesis, ribose-5P => PRPP (M00005)
  Pentose phosphate pathway, non-oxidative phase, fructose-6P => ribose-5P (M00007)
  Isoleucine biosynthesis, threonine => 2-oxobutanoate => isoleucine (M00570)
